iMM_madrid (HelikarLab/COMO): Transport, peroxisomal
Organism: Mus musculus
154 reactions and 13 genes.

1. Acetoacetate transport via diffusion, glyoxysome
   Acetoacetate [cytosol] <-> Acetoacetate [peroxisome]

2. Acetaldehyde transport via diffusion, glyoxysome
   Acetaldehyde [peroxisome] <-> Acetaldehyde [cytosol]

3. ADP transporter, peroxisomal
   ADP [cytosol] <-> ADP [peroxisome]

4. Fatty acid intracellular transport
   Adrenoyl Coenzyme A [cytosol] <-> Adrenoyl Coenzyme A [peroxisome]

5. AKG transporter  peroxisome
   2-Oxoglutarate [cytosol] <-> 2-Oxoglutarate [peroxisome]

6. Active transport
   2-Oxoglutarate [cytosol] + Isocitric Acid [peroxisome] <-> 2-Oxoglutarate [peroxisome] + Isocitric Acid [cytosol]

7. Dicarboxylate/tricarboxylate carrier (akg:icit), mitochondrial
   2-Oxoglutarate [cytosol] + Isocitric Acid [mitochondrion] <-> 2-Oxoglutarate [mitochondrion] + Isocitric Acid [cytosol]
   Genes: Slc25a1

8. Isocitrate shuttle
   Isocitric Acid [peroxisome] <-> Isocitric Acid [cytosol]

9. AMP transporter, peroxisome
   AMP [cytosol] <-> AMP [peroxisome]

10. Fatty acid intracellular transport
   Arachidoyl Coenzyme A [cytosol] <-> Arachidoyl Coenzyme A [peroxisome]

11. Fatty acid intracellular transport
   Arachidonoyl Coenzyme A [cytosol] <-> Arachidonoyl Coenzyme A [peroxisome]

12. D-aspartate transport, peroxisomal
   D-Aspartate [peroxisome] <-> D-Aspartate [cytosol]

13. ATP transporter, peroxisomal
   ATP [cytosol] <-> ATP [peroxisome]

14. Fatty acid intracellular transport
   Cervonyl Coenzyme A [cytosol] <-> Cervonyl Coenzyme A [peroxisome]

15. Fatty acid intracellular transport
   Docosa-7,10,13,16,19-All-Cis-Pentaenoyl Coenzyme A [cytosol] <-> Docosa-7,10,13,16,19-All-Cis-Pentaenoyl Coenzyme A [peroxisome]

16. CO2 peroxisomal transport
   CO2 [cytosol] <-> CO2 [peroxisome]

17. Coenzyme A transport, peroxisomal
   CoA [cytosol] <-> CoA [peroxisome]

18. Carnitine transport peroxisome to mitochondria
   4,8-Dimethylnonanoyl Carnitine [peroxisome] <-> 4,8-Dimethylnonanoyl Carnitine [mitochondrion]

19. Fatty acid intracellular transport
   (4Z,7Z,10Z,13Z,16Z)-Docosapentaenoyl Coenzyme A [cytosol] <-> (4Z,7Z,10Z,13Z,16Z)-Docosapentaenoyl Coenzyme A [peroxisome]

20. Bile acid intracellular transport
   Glycochenodeoxycholate [peroxisome] <-> Glycochenodeoxycholate [cytosol]

21. Lipid, flip-flop intracellular transport
   3Alpha,7Alpha-Dihydroxy-5Beta-Cholestanate [mitochondrion] <-> 3Alpha,7Alpha-Dihydroxy-5Beta-Cholestanate [peroxisome]

22. Ethanol transport via diffusion, glyoxysome
   Ethanol [cytosol] <-> Ethanol [peroxisome]

23. FADH2 transport, glyoxysome
   FADH2 [cytosol] <-> FADH2 [peroxisome]

24. FAD transport by free diffusion, glyoxysome
   FAD [cytosol] <-> FAD [peroxisome]

25. Formyl coa transport
   Formyl Coenzyme A [peroxisome] <-> Formyl Coenzyme A [cytosol]

26. Lipid, flip-flop intracellular transport
   Farnesyl Diphosphate [peroxisome] <-> Farnesyl Diphosphate [cytosol]

27. Lipid, flip-flop intracellular transport
   Farnesyl Diphosphate [peroxisome] <-> Farnesyl Diphosphate [endoplasmic reticulum]

28. Bile acid intracellular transport
   Glycocholate [peroxisome] <-> Glycocholate [cytosol]

29. Glyoxylate transport  peroxisomal
   Glyoxylate [cytosol] <-> Glyoxylate [peroxisome]

30. Glycolate transport, glyoxysome
   Glycolate [cytosol] -> Glycolate [peroxisome]

31. Glycine passive transport to peroxisome
   Glycine [cytosol] <-> Glycine [peroxisome]

32. Hydrogen peroxide transport via diffusion, glyoxysome
   Hydrogen Peroxide [cytosol] <-> Hydrogen Peroxide [peroxisome]

33. H2O transport  peroxisomal
   H2O [cytosol] <-> H2O [peroxisome]

34. Hdd2coa intracellular transport
   Trans-Hexadec-2-Enoyl Coenzyme A [cytosol] <-> Trans-Hexadec-2-Enoyl Coenzyme A [peroxisome]

35. Fatty acid intracellular transport
   Hexacosanoyl Coenzyme A [cytosol] <-> Hexacosanoyl Coenzyme A [peroxisome]

36. Hydroxymethylglutaryl-CoA reversible peroxisomal transport
   Hydroxymethylglutaryl Coenzyme A [cytosol] <-> Hydroxymethylglutaryl Coenzyme A [peroxisome]

37. Hydroxypyruate transport, peroxisomal
   3-Hydroxypyruvate [cytosol] <-> 3-Hydroxypyruvate [peroxisome]

38. H transporter, peroxisome
   H+ [cytosol] <-> H+ [peroxisome]

39. Hypoxanthine diffusion in peroxisome
   Hypoxanthine [cytosol] -> Hypoxanthine [peroxisome]

40. Isopentenyl diphosphate transport (peroxisome)
   Isopentenyl Diphosphate [peroxisome] <-> Isopentenyl Diphosphate [cytosol]

41. Fatty acid intracellular transport
   Tetracosanoyl Coenzyme A [cytosol] <-> Tetracosanoyl Coenzyme A [peroxisome]

42. L-lysine transport, peroxisomal (irreversible)
   L-Lysine [cytosol] -> L-Lysine [peroxisome]

43. NADH transporter, peroxisome
   NADH [cytosol] -> NADH [peroxisome]

44. NADPH transport, glyoxysome
   NADPH [cytosol] -> NADPH [peroxisome]

45. NADP transport, glyoxysome
   NADP+ [peroxisome] -> NADP+ [cytosol]

46. Sodium transport via diffusion (perioxisome)
   Sodium [cytosol] <-> Sodium [peroxisome]

47. Ammonia peroxisomal transport
   Ammonium [cytosol] <-> Ammonium [peroxisome]

48. Fatty acid intracellular transport
   Cis-15-Tetracosenoyl Coenzyme A [cytosol] <-> Cis-15-Tetracosenoyl Coenzyme A [peroxisome]

49. Superoxide anion transport via diffusion (peroxisome)
   Superoxide [cytosol] <-> Superoxide [peroxisome]

50. O2 transport glycosome
   Oxygen [cytosol] <-> Oxygen [peroxisome]

51. Fatty acid intracellular transport
   Octanoyl Coenzyme A (N-C8:0 Coenzyme A) [cytosol] <-> Octanoyl Coenzyme A (N-C8:0 Coenzyme A) [peroxisome]

52. Fatty acid intracellular transport
   Octadecenoyl Coenzyme A (N-C18:1 Coenzyme A) [cytosol] <-> Octadecenoyl Coenzyme A (N-C18:1 Coenzyme A) [peroxisome]

53. Oxalate transport out of peroxisome
   Oxalate [peroxisome] -> Oxalate [cytosol]

54. Phosphate transporter, peroxisome
   Orthophosphate [cytosol] <-> Orthophosphate [peroxisome]

55. Fatty acid intracellular transport
   Palmitoyl Coenzyme A (N-C16:0 Coenzyme A) [cytosol] <-> Palmitoyl Coenzyme A (N-C16:0 Coenzyme A) [peroxisome]

56. Diphosphate transporter, peroxisome
   Diphosphate [cytosol] <-> Diphosphate [peroxisome]

57. Pristanal peroxisomal transport
   Pristanal [peroxisome] <-> Pristanal [cytosol]

58. Prist peroxisomal transport
   Pristanic Acid [peroxisome] <-> Pristanic Acid [cytosol]

59. Sarcosine transport (peroxisomal)
   Sarcosine [cytosol] -> Sarcosine [peroxisome]

60. Sterol carrier protein 2
   Phytanoyl Coenzyme A [cytosol] <-> Phytanoyl Coenzyme A [peroxisome]
   Genes: Scp2

61. Sterol carrier protein 2
   4,8 Dimethylnonanoyl Coenzyme A [cytosol] <-> 4,8 Dimethylnonanoyl Coenzyme A [peroxisome]
   Genes: Scp2

62. L-serine transport, peroxisomal
   L-Serine [cytosol] <-> L-Serine [peroxisome]

63. Fatty acid intracellular transport
   Stearoyl Coenzyme A (N-C18:0 Coenzyme A) [cytosol] <-> Stearoyl Coenzyme A (N-C18:0 Coenzyme A) [peroxisome]

64. Succinate transporter, peroxisome
   Succinate [cytosol] <-> Succinate [peroxisome]

65. Bile acid intracellular transport
   Taurocholic acid [peroxisome] <-> Taurocholic acid [cytosol]

66. Bile acid intracellular transport
   Taurochenodeoxycholate [peroxisome] <-> Taurochenodeoxycholate [cytosol]

67. Fatty acid intracellular transport
   Tetracosa-6,9,12,15,18,21-All-Cis-Hexaenoyl Coenzyme A [cytosol] <-> Tetracosa-6,9,12,15,18,21-All-Cis-Hexaenoyl Coenzyme A [peroxisome]

68. Fatty acid intracellular transport
   (9Z,12Z,15Z,18Z,21Z)-Tetracosapentaenoyl Coenzyme A [cytosol] <-> (9Z,12Z,15Z,18Z,21Z)-Tetracosapentaenoyl Coenzyme A [peroxisome]

69. Fatty acid intracellular transport
   Tetracosa-6,9,12,15,18-All-Cis-Pentaenoyl Coenzyme A [cytosol] <-> Tetracosa-6,9,12,15,18-All-Cis-Pentaenoyl Coenzyme A [peroxisome]

70. Fatty acid intracellular transport
   (9Z,12Z,15Z,18Z)-Tetracosatetraenoyl Coenzyme A [cytosol] <-> (9Z,12Z,15Z,18Z)-Tetracosatetraenoyl Coenzyme A [peroxisome]

71. Lipid, flip-flop intracellular transport
   3Alpha,7Alpha,12Alpha-Trihydroxy-5Beta-Cholestanoate [mitochondrion] <-> 3Alpha,7Alpha,12Alpha-Trihydroxy-5Beta-Cholestanoate [peroxisome]

72. HMR 1623
   3Alpha,7Alpha,12Alpha-Trihydroxy-5Beta-Cholestanoate [cytosol] <-> 3Alpha,7Alpha,12Alpha-Trihydroxy-5Beta-Cholestanoate [peroxisome]

73. 2,3,4,5-Tetrahydropyridine-2-carboxylate transport, peroxisomal
   1-Piperideine-6-Carboxylate [cytosol] <-> 1-Piperideine-6-Carboxylate [peroxisome]

74. Fatty acid intracellular transport
   Eicosa-5,8,11,14,17-All-Cis-Pentaenoyl Coenzyme A [cytosol] <-> Eicosa-5,8,11,14,17-All-Cis-Pentaenoyl Coenzyme A [peroxisome]

75. Urate export from peroxisome
   Urate [peroxisome] -> Urate [cytosol]

76. Xanthine diffusion in peroxisome
   Xanthine [cytosol] -> Xanthine [peroxisome]

77. Neurotransmitter:Sodium Symporter (NSS) TCDB:2.A.22.3.3
   Taurine [cytosol] -> Taurine [peroxisome]
   Genes: Slc6a6

78. MCT 1 Transport reaction
   (R)-Mevalonate [cytosol] <-> (R)-Mevalonate [peroxisome]
   Genes: Slc16a1

79. Postulated transport reaction
   ATP [endoplasmic reticulum] + H2O [endoplasmic reticulum] + 3Alpha,7Alpha-Dihydroxy-5Beta-Cholestanoyl Coenzyme A [endoplasmic reticulum] -> 3Alpha,7Alpha-Dihydroxy-5Beta-Cholestanoyl Coenzyme A [peroxisome] + ADP [endoplasmic reticulum] + H+ [endoplasmic reticulum] + Orthophosphate [endoplasmic reticulum]

80. HMR 1701
   3Alpha,7Alpha-Dihydroxy-5Beta-Cholestanoyl Coenzyme A [cytosol] <-> 3Alpha,7Alpha-Dihydroxy-5Beta-Cholestanoyl Coenzyme A [peroxisome]

81. Postulated transport reaction
   ATP [endoplasmic reticulum] + H2O [endoplasmic reticulum] + (25R)-3Alpha,7Alpha,12Alpha-Trihydroxy-5Beta-Cholestan-26-Oyl Coenzyme A [endoplasmic reticulum] -> (25R)-3Alpha,7Alpha,12Alpha-Trihydroxy-5Beta-Cholestan-26-Oyl Coenzyme A [peroxisome] + ADP [endoplasmic reticulum] + H+ [endoplasmic reticulum] + Orthophosphate [endoplasmic reticulum]

82. 7Alpha-Hydroxycholest-4-En-3-One 12Alpha-Hydroxylase
   (25R)-3Alpha,7Alpha,12Alpha-Trihydroxy-5Beta-Cholestan-26-Oyl Coenzyme A [cytosol] <-> (25R)-3Alpha,7Alpha,12Alpha-Trihydroxy-5Beta-Cholestan-26-Oyl Coenzyme A [peroxisome]
   Genes: Cyp8b1

83. Postulated transport reaction
   Chenodeoxycholoyl Coenzyme A [peroxisome] <-> Chenodeoxycholoyl Coenzyme A [cytosol]

84. Postulated transport reaction
   Propanoyl Coenzyme A [cytosol] <-> Propanoyl Coenzyme A [peroxisome]

85. Free diffusion
   Dihydroxyacetone Phosphate [cytosol] <-> Dihydroxyacetone Phosphate [peroxisome]

86. Glycerol phopshate free diffusion
   Glycerol 3-Phosphate [peroxisome] <-> Glycerol 3-Phosphate [cytosol]

87. ATP-binding Cassette (ABC) TCDB:3.A.1.203.3
   H2O [cytosol] + ATP [cytosol] + Arachidonate [cytosol] -> ADP [cytosol] + H+ [cytosol] + Orthophosphate [cytosol] + Arachidonate [peroxisome]
   Genes: Abcd1

88. ATP-binding Cassette (ABC) TCDB:3.A.1.203.3
   H2O [cytosol] + ATP [cytosol] + Propanoyl Coenzyme A [cytosol] -> ADP [cytosol] + H+ [cytosol] + Orthophosphate [cytosol] + Propanoyl Coenzyme A [peroxisome]
   Genes: Abcd1

89. ATP-binding Cassette (ABC) TCDB:3.A.1.203.3
   H2O [cytosol] + ATP [cytosol] + Linoleic Coenzyme A [cytosol] -> ADP [cytosol] + H+ [cytosol] + Orthophosphate [cytosol] + Linoleic Coenzyme A [peroxisome]
   Genes: Abcd1

90. ATP-binding Cassette (ABC) TCDB:3.A.1.203.3
   H2O [cytosol] + ATP [cytosol] + Arachidonoyl Coenzyme A [cytosol] -> ADP [cytosol] + H+ [cytosol] + Orthophosphate [cytosol] + Arachidonoyl Coenzyme A [peroxisome]
   Genes: Abcd1

91. Major Facilitator(MFS) TCDB:2.A.1.13.1
   H+ [peroxisome] + (S)-Lactate [peroxisome] <-> H+ [cytosol] + (S)-Lactate [cytosol]
   Genes: Slc16a1

92. ATP-binding Cassette (ABC) TCDB:3.A.1.203.1
   H2O [cytosol] + ATP [cytosol] + 3Alpha,7Alpha,12Alpha-Trihydroxy-5Beta-Cholestanoate [cytosol] -> ADP [cytosol] + H+ [cytosol] + Orthophosphate [cytosol] + 3Alpha,7Alpha,12Alpha-Trihydroxy-5Beta-Cholestanoate [peroxisome]
   Genes: Abcd3

93. ATP-binding Cassette (ABC) TCDB:3.A.1.203.1
   H2O [cytosol] + ATP [cytosol] + 3Alpha,7Alpha-Dihydroxy-5Beta-Cholestanate [cytosol] -> ADP [cytosol] + H+ [cytosol] + Orthophosphate [cytosol] + 3Alpha,7Alpha-Dihydroxy-5Beta-Cholestanate [peroxisome]
   Genes: Abcd3

94. Fatty acyl-CoA peroxisomal transport via ABC system (16:0)
   H2O [cytosol] + ATP [cytosol] + Palmitoyl Coenzyme A (N-C16:0 Coenzyme A) [cytosol] -> ADP [cytosol] + H+ [cytosol] + Orthophosphate [cytosol] + Palmitoyl Coenzyme A (N-C16:0 Coenzyme A) [peroxisome]
   Genes: Abcd1

95. Acetylcarnitine transport out of peroxisome
   O-Acetylcarnitine [peroxisome] <-> O-Acetylcarnitine [cytosol]
   Genes: Slc25a20

96. Transport of dimethylnonanoylcarnitine from peroxisomes to cytosol
   4,8-Dimethylnonanoyl Carnitine [peroxisome] <-> 4,8-Dimethylnonanoyl Carnitine [cytosol]
   Genes: Slc25a20

97. Transport of docosapentenoylcoa into peroxisomes.
   H2O [cytosol] + ATP [cytosol] + (4Z,7Z,10Z,13Z,16Z)-Docosapentaenoyl Coenzyme A [cytosol] -> ADP [cytosol] + H+ [cytosol] + Orthophosphate [cytosol] + (4Z,7Z,10Z,13Z,16Z)-Docosapentaenoyl Coenzyme A [peroxisome]
   Genes: Abcd1 and Abcd2

98. Transport of 13-Docosenoylcoa into Peroxisomes
   H2O [cytosol] + ATP [cytosol] + 13-Docosenoyl Coenzyme A [cytosol] -> ADP [cytosol] + H+ [cytosol] + Orthophosphate [cytosol] + 13-Docosenoyl Coenzyme A [peroxisome]
   Genes: Abcd1 and Abcd2

99. Transport of behenoylcoa into peroxisomes
   H2O [cytosol] + ATP [cytosol] + Docosanoyl Coenzyme A [cytosol] -> ADP [cytosol] + H+ [cytosol] + Orthophosphate [cytosol] + Docosanoyl Coenzyme A [peroxisome]
   Genes: Abcd1 and Abcd2

100. Transport of Lignocericyl Coenzyme A from Cytosol to Peroxisome.
   H2O [cytosol] + ATP [cytosol] + Tetracosanoyl Coenzyme A [cytosol] -> ADP [cytosol] + H+ [cytosol] + Orthophosphate [cytosol] + Tetracosanoyl Coenzyme A [peroxisome]
   Genes: Abcd1 and Abcd2

101. Transport of nervonylcoa into peroxisomes
   H2O [cytosol] + ATP [cytosol] + Cis-15-Tetracosenoyl Coenzyme A [cytosol] -> ADP [cytosol] + H+ [cytosol] + Orthophosphate [cytosol] + Cis-15-Tetracosenoyl Coenzyme A [peroxisome]
   Genes: Abcd1 and Abcd2

102. Transport of phytanoylcoa from cytosol to peroxisomes.
   H2O [cytosol] + ATP [cytosol] + Phytanoyl Coenzyme A [cytosol] -> ADP [cytosol] + H+ [cytosol] + Orthophosphate [cytosol] + Phytanoyl Coenzyme A [peroxisome]
   Genes: Abcd3

103. Transport of Stearoyl-CoA from cytosol to peroxisomes
   H2O [cytosol] + ATP [cytosol] + Stearoyl Coenzyme A (N-C18:0 Coenzyme A) [cytosol] -> ADP [cytosol] + H+ [cytosol] + Orthophosphate [cytosol] + Stearoyl Coenzyme A (N-C18:0 Coenzyme A) [peroxisome]
   Genes: Abcd1

104. Transport of stearidonylcoa into peroxisomes.
   H2O [cytosol] + ATP [cytosol] + Stearidonoyl Coenzyme A [cytosol] -> ADP [cytosol] + H+ [cytosol] + Orthophosphate [cytosol] + Stearidonoyl Coenzyme A [peroxisome]
   Genes: Abcd1

105. Lactate transport
   (S)-Lactate [peroxisome] -> (S)-Lactate [cytosol]

106. Transport reaction for malate
   (S)-Malate [peroxisome] <-> (S)-Malate [cytosol]

107. Nad transport, glycosomal
   NAD+ [peroxisome] <-> NAD+ [cytosol]

108. Transport of Lithocholate, Intracellular
   Lithocholate [peroxisome] <-> Lithocholate [cytosol]

109. Transport of Hexanoate, Peroxisome
   Hexanoyl Coenzyme A (N-C6:0Coenzyme A) [peroxisome] <-> Hexanoyl Coenzyme A (N-C6:0Coenzyme A) [cytosol]

110. Transport of L-Pipecolic Acid by Sodium Symport, Intracellular
   Sodium [cytosol] + L-Pipecolic Acid [cytosol] <-> L-Pipecolic Acid [peroxisome] + Sodium [peroxisome]

111. Transport of Hexanoate (N-C6:0), Peroxisome
   Hexanoate (N-C6:0) [peroxisome] <-> Hexanoate (N-C6:0) [cytosol]

112. Transprot of Taurolithocholate, Peroxisomal
   Taurolithocholate [cytosol] <-> Taurolithocholate [peroxisome]

113. Transport of 3-Hydroxy-Adipate, Peroxisomal
   3-Hydroxy-Adipate [peroxisome] -> 3-Hydroxy-Adipate [cytosol]

114. Transportof 3-Hydroxy-Sebacic Acid, Peroxisomal
   3-Hydroxy-Sebacic Acid [peroxisome] -> 3-Hydroxy-Sebacic Acid [cytosol]

115. Transport of 3-Hydoxy-Suberic Acid, Peroxisomal
   3-Hydoxy-Suberic Acid [peroxisome] -> 3-Hydoxy-Suberic Acid [cytosol]

116. Transport of 5-Guanidino-2-Oxopentanoic Acid, Peroxisomal
   5-Guanidino-2-Oxopentanoic Acid [peroxisome] <-> 5-Guanidino-2-Oxopentanoic Acid [cytosol]

117. Transport of 5-Amino-2-Oxopentanoic Acid, Peroxisome
   5-Amino-2-Oxopentanoic Acid [peroxisome] <-> 5-Amino-2-Oxopentanoic Acid [cytosol]

118. Transport of D-Arginine, Peroxisome
   D-Arginine [cytosol] <-> D-Arginine [peroxisome]

119. HMR 1104
   Leukotriene B4 [cytosol] <-> Leukotriene B4 [peroxisome]

120. HMR 1135
   W-Carboxy Leukotriene B4 [cytosol] <-> W-Carboxy Leukotriene B4 [peroxisome]

121. HMR 1242
   20-COOH-10,11-Dihydro-Leukotriene B4 [cytosol] <-> 20-COOH-10,11-Dihydro-Leukotriene B4 [peroxisome]

122. HMR 1283
   10,11-Dihydro-12-Epi-Leukotriene B4 [cytosol] <-> 10,11-Dihydro-12-Epi-Leukotriene B4 [peroxisome]

123. Cholate Coenzyme A Ligase
   Cholate [peroxisome] -> Cholate [cytosol]
   Genes: Slc27a5 or Slc27a2

124. HMR 1758
   25(R)Tetrahca Coenzyme A [cytosol] -> 25(R)Tetrahca Coenzyme A [peroxisome]

125. HMR 1759
   3,7,24Thca Coenzyme A [cytosol] -> 3,7,24Thca Coenzyme A [peroxisome]

126. HMR 3018
   Tricosanoyl Coenzyme A [cytosol] <-> Tricosanoyl Coenzyme A [peroxisome]
   Genes: Abcd1

127. HMR 3021
   12Z,15Z,18Z,21Z-Tetracosatetraenoyl Coenzyme A [cytosol] <-> 12Z,15Z,18Z,21Z-Tetracosatetraenoyl Coenzyme A [peroxisome]
   Genes: Abcd1

128. HMR 3023
   17Z-Hexacosenoyl Coenzyme A [cytosol] -> 17Z-Hexacosenoyl Coenzyme A [peroxisome]
   Genes: Abcd1

129. HMR 3106
   Acetyl Coenzyme A [cytosol] <-> Acetyl Coenzyme A [peroxisome]

130. HMR 3478
   Phytanate [cytosol] -> Phytanate [peroxisome]

131. HMR 3867
   Formaldehyde [cytosol] <-> Formaldehyde [peroxisome]

132. HMR 4790
   L-Alanine [cytosol] <-> L-Alanine [peroxisome]

133. Acetate transport  peroxisomal
   Acetate [cytosol] <-> Acetate [peroxisome]

134. HMR 9680
   Oxaloacetate [peroxisome] <-> Oxaloacetate [cytosol]

135. Carnitine-propcarnitine carrier, peroxisomal
   L-Carnitine [cytosol] + O-Propanoylcarnitine [peroxisome] -> L-Carnitine [peroxisome] + O-Propanoylcarnitine [cytosol]

136. Facilitated diffusion
   L-Carnitine [cytosol] + L-Palmitoylcarnitine [peroxisome] <-> L-Palmitoylcarnitine [cytosol] + L-Carnitine [peroxisome]

137. Facilitated diffusion
   L-Carnitine [peroxisome] + Malonyl-Carnitin [cytosol] -> L-Carnitine [cytosol] + Malonyl-Carnitin [peroxisome]

138. Carnitine acetylcarnitine carrier  peroxisomal
   L-Carnitine [cytosol] + O-Acetylcarnitine [peroxisome] -> O-Acetylcarnitine [cytosol] + L-Carnitine [peroxisome]
   Genes: Crat

139. Esterification of Butyrylcoa to Butyrylcarnitine for Transport
   L-Carnitine + Butanoyl Coenzyme A <-> CoA + Butyryl Carnitine  (peroxisome)
   Genes: Crot

140. Transport of Bytyrylcarnitine from Peroxisomes
   Butyryl Carnitine [peroxisome] <-> Butyryl Carnitine [cytosol]
   Genes: Slc25a20

141. Esterification of Of Hexanoylcoa for Transport into Cytosol
   L-Carnitine + Hexanoyl Coenzyme A (N-C6:0Coenzyme A) <-> CoA + Hexanoyl Carnitine  (peroxisome)
   Genes: Crot

142. Transport of Hexanoylcarnitine into Cytosol
   Hexanoyl Carnitine [peroxisome] <-> Hexanoyl Carnitine [cytosol]
   Genes: Slc25a20

143. Carnitine transport into peroxsiome
   L-Carnitine [cytosol] <-> L-Carnitine [peroxisome]

144. COT Facilitated diffusion
   L-Carnitine [cytosol] + Octanoyl Carnitine [peroxisome] -> L-Carnitine [peroxisome] + Octanoyl Carnitine [cytosol]
   Genes: Crot

145. Facilitated diffusion
   L-Carnitine [cytosol] + Linoleyl Carnitine [peroxisome] -> L-Carnitine [peroxisome] + Linoleyl Carnitine [cytosol]

146. Facilitated diffusion
   L-Carnitine [cytosol] + C20:4 Carnitine [endoplasmic reticulum] <-> C20:4 Carnitine [cytosol] + L-Carnitine [endoplasmic reticulum]

147. Pristcoa peroxisomal transport
   Pristanoyl Coenzyme A [peroxisome] <-> Pristanoyl Coenzyme A [cytosol]

148. Transport of pristanoylcoa from cytosol to peroxisomes.
   H2O [cytosol] + ATP [cytosol] + Pristanoyl Coenzyme A [cytosol] -> ADP [cytosol] + H+ [cytosol] + Orthophosphate [cytosol] + Pristanoyl Coenzyme A [peroxisome]
   Genes: Abcd3

149. Postulated transport reaction
   Choloyl Coenzyme A [peroxisome] <-> Choloyl Coenzyme A [cytosol]

150. ATP-binding Cassette (ABC) TCDB:3.A.1.203.3
   H2O [cytosol] + ATP [cytosol] + Choloyl Coenzyme A [cytosol] -> ADP [cytosol] + H+ [cytosol] + Orthophosphate [cytosol] + Choloyl Coenzyme A [peroxisome]
   Genes: Abcd1

151. ATP-binding Cassette (ABC) TCDB:3.A.1.203.3
   H2O [cytosol] + ATP [cytosol] + Hexadecanoate (N-C16:0) [cytosol] -> ADP [cytosol] + H+ [cytosol] + Orthophosphate [cytosol] + Hexadecanoate (N-C16:0) [peroxisome]
   Genes: Abcd1

152. Fatty acid peroxisomal transport
   Hexadecanoate (N-C16:0) [peroxisome] -> Hexadecanoate (N-C16:0) [cytosol]

153. Transport of Ornithine, Peroxisomal
   H+ [cytosol] + D-Ornithine [peroxisome] <-> H+ [peroxisome] + D-Ornithine [cytosol]

154. HMR 9179
   D-Ornithine [cytosol] <-> D-Ornithine [peroxisome]

Genes: Crat, Scp2, Slc6a6, Slc16a1, Crot, Slc25a1, Abcd1, Abcd3, Slc25a20, Abcd2, Cyp8b1, Slc27a5, Slc27a2